AGORA2 Escherichia coli 3 3884: Lipopolysaccharide biosynthesis
Organism: Escherichia coli 3 3884
31 reactions and 29 genes.

reaction | equation | compartment | EC | gene rule | PMID
Glucosyltransferase IV, reversible | hydrogenphosphate + Sucrose <=> D-Fructose + D-Glucose 1-phosphate | cytosol | 2.4.1.- | WP_000810516.1 | -
3-deoxy-D-manno-octulosonic-acid 8-phosphate synthease, reversible | D-Arabinose 5-phosphate + Water + Phosphoenolpyruvate <=> 3-Deoxy-D-manno-octulosonate 8-phosphate + hydrogenphosphate | cytosol | 2.5.1.55 | EC33884_RS06660 | -
3-deoxy-manno-octulosonate-8-phosphatase | Water + 3-Deoxy-D-manno-octulosonate 8-phosphate => 3-Deoxy-D-manno-2-octulosonate + hydrogenphosphate | cytosol | 3.1.3.45 | EC33884_RS14370 | -
3-deoxy-manno-octulosonate cytidylyltransferase | CTP + 3-Deoxy-D-manno-2-octulosonate => CMP-3-deoxy-D-manno-octulosonate + Diphosphate | cytosol | 2.7.7.38 | (WP_000011588.1 or EC33884_RS08485) or (WP_000922446.1 or EC33884_RS21630 or EC33884_RS05450) | -
3-deoxy-D-manno-octulosonic acid transferase | CMP-3-deoxy-D-manno-octulosonate + KDO-lipid IV(A) <=> CMP + proton + KDO(2)-lipid IV(A) | cytosol | 2.4.99.13 | - | -
Endotoxin Synthesis (lauroyl transferase) | Dodecanoyl-ACP (n-C12:0ACP) + KDO(2)-lipid IV(A) => acyl carrier protein + KDO(2)-lipid IV(A) with laurate | cytosol | 2.3.1.- | EC33884_RS07385 or EC33884_RS03735 or EC33884_RS18645 | -
Endotoxin Synthesis (myristoyl transferase) | KDO(2)-lipid IV(A) with laurate + Myristoyl-ACP (n-C14:0ACP) => acyl carrier protein + KDO(2)-lipid (A) | cytosol | 2.3.1.- | - | -
heptosyltransferase I (LPS core synthesis) | ADP-L-glycero-D-manno-heptose + KDO(2)-lipid (A) => ADP + proton + heptosyl-kdo2-lipidA | cytosol | 2.4.1.- | EC33884_RS16530 | -
heptosyltransferase II (LPS core synthesis) | ADP-L-glycero-D-manno-heptose + heptosyl-kdo2-lipidA => ADP + proton + heptosyl-heptosyl-kdo2-lipidA | cytosol | 2.4.1.- | EC33884_RS16525 | -
LPS heptose kinase I (LPS core synthesis) | ATP + heptosyl-heptosyl-kdo2-lipidA => ADP + proton + phospho-heptosyl-heptosyl-kdo2-lipidA | cytosol | 2.7.1.166 | EC33884_RS16565 | -
heptosyltransferase III (LPS core synthesis) | ADP-L-glycero-D-manno-heptose + phospho-heptosyl-heptosyl-kdo2-lipidA => ADP + proton + heptosyl-phospho-heptosyl-heptosyl-kdo2-lipidA | cytosol | 2.4.1.- | EC33884_RS16575 | -
LPS heptose kinase II (LPS core synthesis) | ATP + heptosyl-phospho-heptosyl-heptosyl-kdo2-lipidA => ADP + proton + phospho-heptosyl-phospho-heptosyl-heptosyl-kdo2-lipidA | cytosol | 2.7.1.167 | EC33884_RS16550 | -
3-deoxy-D-manno-octulosonic acid transferase III (LPS core biosynthesis) | CMP-3-deoxy-D-manno-octulosonate + phospho-heptosyl-phospho-heptosyl-heptosyl-kdo2-lipidA => CMP + proton + kdo-phospho-heptosyl-phospho-heptosyl-heptosyl-kdo2-lipidA | cytosol | 2.4.99.12 | - | -
rhamnosyltransferase I (LPS core biosynthesis) | dTDP-L-rhamnose + kdo-phospho-heptosyl-phospho-heptosyl-heptosyl-kdo2-lipidA => dTDP + proton + inner core oligosaccharide lipid A (E coli) | cytosol | 2.4.1.- | - | -
glucosyltransferase I (LPS core synthesis) | inner core oligosaccharide lipid A (E coli) + UDPglucose => glucosyl-inner core oligosaccharide lipid A + proton + UDP | cytosol | 2.4.1.- | EC33884_RS16570 | -
galactosyltransferase I (LPS core synthesis) | glucosyl-inner core oligosaccharide lipid A + UDPglucose => galactosyl-glucosyl-inner core oligosaccharide lipid A + proton + UDP | cytosol | 2.4.1.- | - | -
glucosyltransferase II (LPS core synthesis) | galactosyl-glucosyl-inner core oligosaccharide lipid A + UDPglucose => glucosyl-galactosyl-glucosyl-inner core oligosaccharide lipid A + proton + UDP | cytosol | 2.4.1.- | - | -
glucosyltransferase III (LPS core synthesis) | glucosyl-galactosyl-glucosyl-inner core oligosaccharide lipid A + UDPglucose => glucosyl-glucosyl-galactosyl-glucosyl-inner core oligosaccharide lipid A + proton + UDP | cytosol | 2.4.1.- | EC33884_RS16545 | -
heptosyltransferase IV (LPS core synthesis) | ADP-L-glycero-D-manno-heptose + glucosyl-glucosyl-galactosyl-glucosyl-inner core oligosaccharide lipid A => ADP + core oligosaccharide lipid A + proton | cytosol | 2.4.1.56 | - | -
3-deoxy-D-manno-octulosonic acid transferase | CMP-3-deoxy-D-manno-octulosonate + 2,3,23-Tetrakis(beta-hydroxymyristoyl)-D-glucosaminyl-1,6-beta-D-glucosamine 1,4-bisphosphate => CMP + proton + KDO-lipid IV(A) | cytosol | 2.4.99.12 | - | -
sedoheptulose 7-phosphate isomerase (reversible) | Sedoheptulose 7-phosphate <=> D-Glycero-D-manno-heptose 7-phosphate | cytosol | 5.3.1.- | - | -
D-glycero-D-manno-heptose 7-phosphate kinase | ATP + D-Glycero-D-manno-heptose 7-phosphate => ADP + D-Glycero-D-manno-heptose 1,7-bisphosphate + proton | cytosol | 2.7.1.167, 2.7.7.70 | - | -
D-glycero-D-manno-heptose 1,7-bisphosphate phosphatase | D-Glycero-D-manno-heptose 1,7-bisphosphate + Water => D-Glycero-D-manno-heptose 1-phosphate + hydrogenphosphate | cytosol | 3.1.3.82, 3.1.3.83 | EC33884_RS12690 or WP_001373153.1 | -
D-glycero-D-manno-hepose 1-phosphate adenyltransferase | ATP + D-Glycero-D-manno-heptose 1-phosphate + proton => ADP-D-glycero-D-manno-heptose + Diphosphate | cytosol | 2.7.1.167, 2.7.7.70 | - | -
ADP-D-glycero-D-manno-heptose epimerase | ADP-D-glycero-D-manno-heptose => ADP-L-glycero-D-manno-heptose | cytosol | 5.1.3.20 | EC33884_RS16520 | -
dTDP-4-dehydrorhamnose reductase, reversible | dTDP-4-dehydro-6-deoxy-L-mannose(2-) + proton + Nicotinamide adenine dinucleotide phosphate - reduced <=> dTDP-L-rhamnose + Nicotinamide adenine dinucleotide phosphate | cytosol | 1.1.1.133 | - | -
UDP-3-O-acetylglucosamine deacetylase | Water + UDP-3-O-(3-hydroxytetradecanoyl)-N-acetylglucosamine => Acetate + UDP-3-O-(3-hydroxytetradecanoyl)-D-glucosamine | cytosol | 3.5.1.108 | EC33884_RS22025 or WP_000595482.1 | -
UDP-3-O-(3-hydroxymyristoyl)glucosamine acyltransferase | (R)-3-Hydroxytetradecanoyl-[acyl-carrier protein] + UDP-3-O-(3-hydroxytetradecanoyl)-D-glucosamine => acyl carrier protein + proton + UDP-2,3-bis(3-hydroxytetradecanoyl)glucosamine | cytosol | 2.3.1.191 | EC33884_RS21610 | -
Lipid A disaccaride synthase | 2,3-Bis(3-hydroxytetradecanoyl)-beta-D-glucosaminyl 1-phosphate + UDP-2,3-bis(3-hydroxytetradecanoyl)glucosamine => proton + Lipid A Disaccharide + UDP | cytosol | 2.4.1.182 | EC33884_RS21595 or WP_000139667.1 | -
Tetraacyldisaccharide 4kinase | ATP + Lipid A Disaccharide => ADP + proton + 2,3,23-Tetrakis(beta-hydroxymyristoyl)-D-glucosaminyl-1,6-beta-D-glucosamine 1,4-bisphosphate | cytosol | 2.7.1.130 | EC33884_RS08500 or WP_000570540.1 | -
UDP-sugar hydrolase | Water + UDP-2,3-bis(3-hydroxytetradecanoyl)glucosamine => 2 proton + 2,3-Bis(3-hydroxytetradecanoyl)-beta-D-glucosaminyl 1-phosphate + UMP | cytosol | 3.6.1.45 | EC33884_RS10750 | -